One subsystem of Lreu_mlc3 (Lactobacillus_reuteri_MM41A_GEM), a genome-scale metabolic model of Limosilactobacillus reuteri: 5 reactions and 9 genes.
The model file names no subsystems; reactions are grouped by the subsystem or pathway that their identifiers have in BiGG, VMH, KEGG or MetaCyc, so a group may be only a fragment of its pathway.

1. Allantoinase, EC 3.5.2.5
   Allantoin + H2O => Allantoate + H+  (cytosol)
   Genes: ECM_RS0102335
   Rhea 30819, 30820; MetaNetX MNXR95769

2. Carbamate kinase, EC 2.7.2.2
   ATP + CO2 + Ammonium <=> ADP + Carbamoyl phosphate + 2 H+  (cytosol)
   Genes: LLMG_RS11580_missing or ECM_RS0101140
   Rhea 10152, 10153; KEGG R00150; MetaNetX MNXR96482

3. NADH:flavorubredoxin oxidoreductase, EC 1.7.1.14
   H+ + Nicotinamide adenine dinucleotide - reduced + 2 Nitric oxide => H2O + Nitrous oxide + Nicotinamide adenine dinucleotide  (cytosol)
   Genes: ECM_RS0105945 and b2710_missing
   Rhea 29607, 29608; KEGG R02492; MetaNetX MNXR101954

4. nitrate reductase NADH
   H+ [cytosol] + Nicotinamide adenine dinucleotide - reduced [cytosol] + Nitrate [default] => H2O [cytosol] + Nicotinamide adenine dinucleotide [cytosol] + Nitrite [default]
   Genes: ECM_RS0100850 and ECM_RS0100855 and ECM_RS0100860 and ECM_RS0100865

5. nitrate reductase NADPH
   H+ [cytosol] + Nicotinamide adenine dinucleotide phosphate - reduced [cytosol] + Nitrate [default] => H2O [cytosol] + Nicotinamide adenine dinucleotide phosphate [cytosol] + Nitrite [default]
   Genes: ECM_RS0100850 and ECM_RS0100855 and ECM_RS0100860 and ECM_RS0100865

Genes: ECM_RS0102335, LLMG_RS11580_missing, ECM_RS0101140, ECM_RS0105945, b2710_missing, ECM_RS0100850, ECM_RS0100855, ECM_RS0100860, ECM_RS0100865

Subsystem: Nitrogen metabolism